MetaCyc:adenosine ribonucleotides de novo biosynthesis in Arabidopsis thaliana
Subsystem of Model Exported from COBRA Toolbox (emilpaulitz/PCM), a genome-scale metabolic model of Arabidopsis thaliana. It holds 3 reactions and 8 genes.

1. IMP_L-Aspartate ligase, EC 6.3.4.4
   Guanosine triphosphate + Aspartate + Inosine 5-Monophosphate => Orthophosphate + Guanosine diphosphate + 2 H+, proton + adenylo-succinate  (chloroplast)
   Genes: ADSS or lcl_NC_003074.8_prot_NP_191320.1_8359

2. N6-(1,2-dicarboxyethyl)AMP AMP-lyase (fumarate-forming), EC 4.3.2.2
   adenylo-succinate => Adenosine 5-monophosphate + Fumarate  (chloroplast)
   Genes: lcl_NC_003070.9_prot_NP_001185144.1_6383 or lcl_NC_003070.9_prot_NP_174855.2_6382 or lcl_NC_003075.7_prot_NP_193579.2_3161

3. ATP:AMP phosphotransferase, EC 2.7.4.3
   Adenosine 5-triphosphate + Adenosine 5-monophosphate <=> 2 Adenosine 5-diphosphate  (chloroplast)
   Genes: AT5G35170 or lcl_NC_003076.8_prot_NP_001031966.1_5000 or lcl_NC_003076.8_prot_NP_198367.2_4999